One subsystem of pair4_20-220GAP (csiro/PLUM), a genome-scale metabolic model of Pseudomonas aeruginosa PAO1: 7 reactions and 11 genes.
The model file names no subsystems; reactions are grouped by the subsystem or pathway that their identifiers have in BiGG, VMH, KEGG or MetaCyc, so a group may be only a fragment of its pathway.

reaction | equation | compartment | EC | gene rule | PMID
alanine racemase | L-Alanine <=> D-Alanine | cytosol | 5.1.1.1 | alr [PA4930] | -
D-alanine-D-alanine ligase (reversible) | 2 D-Alanine + ATP <=> ADP + D-Alanyl-D-alanine + H+ + Phosphate | cytosol | - | ddlA [PA4201] and ddlB [PA4410] | -
D-Amino acid dehydrogenase | D-Alanine + FAD + H2O => FADH2 + Ammonium + Pyruvate | cytosol | 1.4.99.1 | dadA [PA5304] | -
L-alanine transaminase | 2-Oxoglutarate + L-Alanine <=> L-Glutamate + Pyruvate | cytosol | 2.6.1.2 | PA2828 | -
L-asparaginase | L-Asparagine + H2O => L-Aspartate + Ammonium | cytosol | 3.5.1.1, 3.5.1.38, 3.5.5.4 | ansA [PA2253] or ansB [PA1337] | -
asparagine synthase (glutamine-hydrolysing) | L-Aspartate + ATP + L-Glutamine + H2O => AMP + L-Asparagine + L-Glutamate + H+ + Diphosphate | cytosol | 6.3.5.4 | phzH [PA0051] or PA3459 or PA2084 | -
L-aspartase | L-Aspartate => Fumarate + Ammonium | cytosol | 4.3.1.1 | aspA [PA5429] | -

Genes: ddlA, ddlB, alr, PA2828, ansA, ansB, phzH, PA3459, PA2084, aspA, dadA

Subsystem: Alanine and Aspartate Metabolism